One subsystem of 100 (emmaatlls/git_repository_emma), a genome-scale metabolic model of an organism or community that the file does not name: 114 reactions and 110 genes.
The model file names no subsystems; reactions are grouped by the subsystem or pathway that their identifiers have in BiGG, VMH, KEGG or MetaCyc, so a group may be only a fragment of its pathway.

1. 4-amino-4-deoxychorismate synthase, EC 2.6.1.85
   Chorismate + L-Glutamine → 4-amino-4-deoxychorismate + L-Glutamate  (cytosol)
   Genes: DNMBOK_01784 or DNMBOK_04378 or (DNMBOK_01784 and DNMBOK_04378)

2. 4-aminobenzoate synthase, EC 4.1.3.38
   4-amino-4-deoxychorismate → 4-Aminobenzoate + H+ + Pyruvate  (cytosol)
   Genes: DNMBOK_04581

3. Dihydropteroate synthase, EC 2.5.1.15
   4-Aminobenzoate + 6-hydroxymethyl-dihydropterin pyrophosphate → Dihydropteroate + Diphosphate  (cytosol)
   Genes: DNMBOK_02346

4. Dihydrofolate synthase, EC 6.3.2.12, 6.3.2.17
   ATP + Dihydropteroate + L-Glutamate → ADP + 7,8-Dihydrofolate + H+ + Phosphate  (cytosol)
   Genes: DNMBOK_05119

5. Dihydrofolate reductase, EC 1.5.1.3
   7,8-Dihydrofolate + H+ + NADPH ⇌ NADP+ + 5,6,7,8-Tetrahydrofolate  (cytosol)
   Genes: DNMBOK_00989 or DNMBOK_04358

6. 1-deoxy-D-xylulose 5-phosphate synthase, EC 2.2.1.7
   Glyceraldehyde 3-phosphate + H+ + Pyruvate → CO2 + 1-deoxy-D-xylulose 5-phosphate  (cytosol)
   Genes: DNMBOK_01049

7. 1-deoxy-D-xylulose reductoisomerase, EC 1.1.1.267
   1-deoxy-D-xylulose 5-phosphate + H+ + NADPH → 2-C-methyl-D-erythritol 4-phosphate + NADP+  (cytosol)

8. Pyridoxine 5'-phosphate synthase
   1-deoxy-D-xylulose 5-phosphate + NAD+ + O-Phospho-4-hydroxy-L-threonine → CO2 + 2 H2O + H+ + NADH + Pyridoxine 5'-phosphate + Phosphate  (cytosol)
   Genes: DNMBOK_00164 or (DNMBOK_00164 and DNMBOK_01228)

9. Pyridoxine 5'-phosphate oxidase, EC 1.4.3.5
   O2 + Pyridoxine 5'-phosphate → Hydrogen peroxide + Pyridoxal 5'-phosphate  (cytosol)
   Genes: DNMBOK_03910

10. D-alanine transaminase
   D-Alanine + Pyridoxal 5'-phosphate → Pyridoxamine 5'-phosphate + Pyruvate  (cytosol)
   Genes: DNMBOK_02439

11. Pyridoxamine 5'-phosphate oxidase, EC 1.4.3.5
   H2O + O2 + Pyridoxamine 5'-phosphate → Hydrogen peroxide + Ammonium + Pyridoxal 5'-phosphate  (cytosol)
   Genes: DNMBOK_03910

12. Alanine transaminase
   L-Alanine + Pyridoxal 5'-phosphate → Pyridoxamine 5'-phosphate + Pyruvate  (cytosol)
   Genes: DNMBOK_02439

13. Pyridoxal 5-phosphate phosphatase, EC 3.1.3.74
   H2O + Pyridoxal 5'-phosphate → Phosphate + Pyridoxal  (cytosol)
   Genes: DNMBOK_03248

14. Pyridoxal kinase, EC 2.7.1.35
   ATP + Pyridoxal → ADP + H+ + Pyridoxal 5'-phosphate  (cytosol)

15. Pyridoxal 5-phosphate synthase, EC 4.3.3.6
   Glyceraldehyde 3-phosphate + L-Glutamine + D-Ribulose 5-phosphate ⇌ L-Glutamate + 3 H2O + H+ + Phosphate + Pyridoxal 5'-phosphate  (cytosol)

16. Glutamyl-tRNA synthetase, EC 6.1.1.17, 6.1.1.24
   ATP + L-Glutamate + TRNA (Glu) → AMP + L-Glutamyl-tRNA(Glu) + Diphosphate  (cytosol)
   Genes: DNMBOK_00516

17. Glutamyl-tRNA reductase, EC 1.2.1.70
   L-Glutamyl-tRNA(Glu) + H+ + NADPH → L-Glutamate 1-semialdehyde + NADP+ + TRNA (Glu)  (cytosol)
   Genes: DNMBOK_00449 or DNMBOK_02812 or DNMBOK_03340

18. Glutamate-1-semialdehyde aminotransferase, EC 5.4.3.8
   L-Glutamate 1-semialdehyde ⇌ 5-Amino-4-oxopentanoate  (cytosol)
   Genes: DNMBOK_01528

19. Porphobilinogen synthase, EC 4.2.1.24
   2 5-Amino-4-oxopentanoate → 2 H2O + H+ + Porphobilinogen  (cytosol)
   Genes: DNMBOK_00460

20. Hydroxymethylbilane synthase, EC 2.5.1.61, 4.3.1.8
   H2O + 4 Porphobilinogen → Hydroxymethylbilane + 4 Ammonium  (cytosol)
   Genes: DNMBOK_00450

21. Uroporphyrinogen-III synthase, EC 4.2.1.75
   Hydroxymethylbilane → H2O + Uroporphyrinogen III  (cytosol)
   Genes: DNMBOK_00451 or DNMBOK_01028 or DNMBOK_04077

22. Uroporphyrinogen methyltransferase, EC 2.1.1.107
   2 S-Adenosyl-L-methionine + Uroporphyrinogen III → 2 S-Adenosyl-L-homocysteine + Dihydrosirohydrochlorin + H+  (cytosol)
   Genes: DNMBOK_01028 or DNMBOK_01029 or DNMBOK_04077

23. Sirohydrochlorin dehydrogenase (NAD), EC 1.3.1.76
   Dihydrosirohydrochlorin + NAD+ → H+ + NADH + Sirohydrochlorin  (cytosol)
   Genes: DNMBOK_01028 or DNMBOK_01029 or DNMBOK_04077

24. Sirohydrochlorin ferrochelatase, EC 4.99.1.4
   Fe2+ + Sirohydrochlorin → 3 H+ + Siroheme  (cytosol)
   Genes: DNMBOK_01028 or DNMBOK_01029 or DNMBOK_04077

25. Uroporphyrinogen decarboxylase (uroporphyrinogen III), EC 4.1.1.37
   4 H+ + Uroporphyrinogen III → 4 CO2 + Coproporphyrinogen III  (cytosol)
   Genes: DNMBOK_00452

26. Coproporphyrinogen oxidase (O2 required), EC 1.3.3.3
   Coproporphyrinogen III + 2 H+ + O2 → 2 CO2 + 2 H2O + Protoporphyrinogen IX  (cytosol)
   Genes: DNMBOK_00457 or DNMBOK_00885 or DNMBOK_02210

27. Protoporphyrinogen oxidase (aerobic), EC 1.3.3.4
   1.5 O2 + Protoporphyrinogen IX → 3 H2O + Protoporphyrin  (cytosol)
   Genes: DNMBOK_00446 or DNMBOK_04561

28. Ferrochelatase, EC 4.99.1.1
   Fe2+ + Protoporphyrin → 2 H+ + Protoheme  (cytosol)
   Genes: DNMBOK_00447

29. Heme O synthase, EC 2.5.1.-
   Farnesyl diphosphate + H2O + Protoheme → Heme O C49H56FeN4O5 + Diphosphate  (cytosol)
   Genes: DNMBOK_01191

30. Oxygen Independent coproporphyrinogen-III oxidase, EC 1.3.98.3, 1.3.99.22
   2 S-Adenosyl-L-methionine + Coproporphyrinogen III → 2 CO2 + 2 5'-Deoxyadenosine + 2 L-Methionine + Protoporphyrinogen IX  (cytosol)
   Genes: DNMBOK_00885 or DNMBOK_02210

31. 5'-deoxyadenosine nuclosidase
   5'-Deoxyadenosine + H2O → 5'-deoxyribose + Adenine  (cytosol)

32. O-Phospho-4-hydroxy-L-threonine:2-oxoglutarate aminotransferase, EC 2.6.1.52
   L-Glutamate + 2-Oxo-3-hydroxy-4-phosphobutanoate ⇌ 2-Oxoglutarate + O-Phospho-4-hydroxy-L-threonine  (cytosol)

33. 2-oxoglutarate decarboxylase, EC 4.1.1.71
   2-Oxoglutarate + H+ + Thiamine diphosphate → CO2 + Succinate semialdehyde-thiamin diphosphate anion  (cytosol)

34. 2-succinyl-6-hydroxy-2,4-cyclohexadiene 1-carboxylate synthase
   Isochorismate + Succinate semialdehyde-thiamin diphosphate anion → 2-Succinyl-6-hydroxy-2,4-cyclohexadiene-1-carboxylate + Pyruvate + Thiamine diphosphate  (cytosol)
   Genes: DNMBOK_03161

35. O-succinylbenzoate-CoA synthase, EC 4.2.1.113
   2-Succinyl-6-hydroxy-2,4-cyclohexadiene-1-carboxylate → H2O + O-Succinylbenzoate  (cytosol)
   Genes: DNMBOK_03154

36. O-succinylbenzoate-CoA ligase, EC 6.2.1.26
   ATP + CoA + O-Succinylbenzoate → AMP + Diphosphate + O-Succinylbenzoyl-CoA  (cytosol)
   Genes: DNMBOK_04246

37. Naphthoate synthase, EC 4.1.3.36
   O-Succinylbenzoyl-CoA → CoA + 1,4-Dihydroxy-2-naphthoate  (cytosol)
   Genes: DNMBOK_00444 or DNMBOK_03158

38. 1,4-dihydroxy-2-naphthoate octaprenyltransferase, EC 2.5.1.74
   1,4-Dihydroxy-2-naphthoate + H+ + All-trans-Octaprenyl diphosphate → 2-Demethylmenaquinol 8 + CO2 + Diphosphate  (cytosol)
   Genes: DNMBOK_03157

39. S-adenosylmethione:2-demthylmenaquinole methyltransferase (menaquinone 8), EC 2.1.1.163
   2-Demethylmenaquinol 8 + S-Adenosyl-L-methionine → S-Adenosyl-L-homocysteine + H+ + Menaquinol 8  (cytosol)
   Genes: DNMBOK_00988 or DNMBOK_01899 or DNMBOK_04730

40. 2-succinyl-5-enolpyruvyl-6-hydroxy-3-cyclohexene-1-carboxylate synthase, EC 2.2.1.9
   2-Oxoglutarate + H+ + Isochorismate → 2-succinyl-5-enolpyruvyl-6-hydroxy-3-cyclohexene-1-carboxylate + CO2  (cytosol)
   Genes: DNMBOK_03161

41. 2-succinyl-6-hydroxy-2,4-cyclohexadiene 1-carboxylate synthase, EC 4.2.99.20
   2-succinyl-5-enolpyruvyl-6-hydroxy-3-cyclohexene-1-carboxylate → 2-Succinyl-6-hydroxy-2,4-cyclohexadiene-1-carboxylate + Pyruvate  (cytosol)
   Genes: DNMBOK_00202 or DNMBOK_03161

42. 4-Hydroxy-L-threonine synthase, EC 4.2.3.1
   H2O + O-Phospho-4-hydroxy-L-threonine → 4-Hydroxy-L-threonine + Phosphate  (cytosol)
   Genes: DNMBOK_02245

43. 4-Hydroxy-L-threonine kinase, EC 2.7.1
   4-Hydroxy-L-threonine + ATP → ADP + H+ + O-Phospho-4-hydroxy-L-threonine  (cytosol)
   Genes: DNMBOK_02246

44. Thiazole phosphate synthesis
   ATP + L-Cysteine + 1-deoxy-D-xylulose 5-phosphate + L-Tyrosine → 4-Hydroxy-benzyl alcohol + 4-Methyl-5-(2-phosphoethyl)-thiazole + L-Alanine + AMP + CO2 + H2O + H+ + Diphosphate  (cytosol)
   Genes: DNMBOK_03192 or DNMBOK_03658 or (DNMBOK_01127 and DNMBOK_01128) or (DNMBOK_01127 and DNMBOK_01128 and DNMBOK_03658) or (DNMBOK_01127 and DNMBOK_01128 and DNMBOK_01133 and DNMBOK_03658) or (DNMBOK_01127 and DNMBOK_01128 and DNMBOK_03192 and DNMBOK_03658) or (DNMBOK_01127 and DNMBOK_01128 and DNMBOK_01133 and DNMBOK_03192 and DNMBOK_03658)

45. Thiamine-phosphate diphosphorylase, EC 2.5.1.3
   2-Methyl-4-amino-5-hydroxymethylpyrimidine diphosphate + 4-Methyl-5-(2-phosphoethyl)-thiazole + H+ → Diphosphate + Thiamin monophosphate  (cytosol)
   Genes: DNMBOK_01129 or DNMBOK_01131

46. Thiamine-phosphate kinase, EC 2.7.4.16
   ATP + Thiamin monophosphate → ADP + Thiamine diphosphate  (cytosol)
   Genes: DNMBOK_00301

47. 8-amino-7-oxononanoate synthase, EC 2.3.1.47
   L-Alanine + H+ + Pimeloyl-CoA ⇌ 8-Amino-7-oxononanoate + CO2 + CoA  (cytosol)
   Genes: DNMBOK_00325 or DNMBOK_01818

48. Adenosylmethionine-8-amino-7-oxononanoate transaminase, EC 2.6.1.62
   8-Amino-7-oxononanoate + S-Adenosyl-L-methionine ⇌ S-Adenosyl-4-methylthio-2-oxobutanoate + 7,8-Diaminononanoate  (cytosol)
   Genes: DNMBOK_00320

49. Dethiobiotin synthase, EC 6.3.3.3
   ATP + CO2 + 7,8-Diaminononanoate → ADP + Dethiobiotin + 3 H+ + Phosphate  (cytosol)
   Genes: DNMBOK_00321

50. Biotin synthase, EC 2.8.1.6
   Dethiobiotin + 2 Sulfur ⇌ Biotin + Hydrogen sulfide  (cytosol)
   Genes: DNMBOK_00311

51. Biotin synthase, EC 2.8.1.6
   S-Adenosyl-L-methionine + Dethiobiotin + Sulfur → Biotin + 5'-Deoxyadenosine + H+ + L-Methionine  (cytosol)
   Genes: DNMBOK_00311

52. Adenosyl cobinamide kinase, EC 2.7.1.156
   Adenosyl cobinamide + ATP → Adenosyl cobinamide phosphate + ADP + H+  (cytosol)
   Genes: DNMBOK_04670

53. S-adenosylmethione:2-demethylmenaquinone methyltransferase
   2-Demethylmenaquinone 8 + S-Adenosyl-L-methionine → S-Adenosyl-L-homocysteine + H+ + Menaquinone 8  (cytosol)
   Genes: DNMBOK_04730

54. L-aspartate oxidase
   L-Aspartate + Menaquinone 8 → H+ + Iminoaspartate + Menaquinol 8  (cytosol)

55. Quinolinate synthase, EC 2.5.1.72
   Dihydroxyacetone phosphate + Iminoaspartate → 2 H2O + Phosphate + Quinolinate  (cytosol)

56. Nicotinate-nucleotide diphosphorylase (carboxylating), EC 2.4.2.19
   2 H+ + 5-Phospho-alpha-D-ribose 1-diphosphate + Quinolinate → CO2 + Nicotinate D-ribonucleotide + Diphosphate  (cytosol)
   Genes: DNMBOK_02357

57. 4-amino-2-methyl-5-phosphomethylpyrimidine synthetase
   5-amino-1-(5-phospho-D-ribosyl)imidazole + H2O + NAD+ → 4-Amino-2-methyl-5-phosphomethylpyrimidine + 2 Formate + 3 H+ + NADH  (cytosol)
   Genes: DNMBOK_01132

58. Phosphomethylpyrimidine kinase, EC 2.7.4.7
   4-Amino-2-methyl-5-phosphomethylpyrimidine + ATP → 2-Methyl-4-amino-5-hydroxymethylpyrimidine diphosphate + ADP  (cytosol)
   Genes: DNMBOK_01130

59. Aspartate 1-decarboxylase, EC 4.1.1.11, 4.1.1.15
   L-Aspartate + H+ → Beta-Alanine + CO2  (cytosol)
   Genes: DNMBOK_00341 or DNMBOK_01039

60. Pantothenate synthase, EC 6.3.2.1
   Beta-Alanine + ATP + (R)-Pantoate → AMP + H+ + (R)-Pantothenate + Diphosphate  (cytosol)
   Genes: DNMBOK_00340

61. Pantothenate kinase, EC 2.7.1.33
   ATP + (R)-Pantothenate → D-4'-Phosphopantothenate + ADP + H+  (cytosol)
   Genes: DNMBOK_00925

62. Phosphopantothenate-cysteine ligase, EC 6.3.2.5
   D-4'-Phosphopantothenate + CTP + L-Cysteine → N-((R)-4-Phosphopantothenoyl)-L-cysteine + CMP + H+ + Diphosphate  (cytosol)
   Genes: DNMBOK_02383

63. Phosphopantothenoylcysteine decarboxylase, EC 4.1.1.36
   N-((R)-4-Phosphopantothenoyl)-L-cysteine + H+ → CO2 + Pantetheine 4'-phosphate  (cytosol)
   Genes: DNMBOK_02383

64. Pantetheine-phosphate adenylyltransferase, EC 2.7.7.3
   ATP + H+ + Pantetheine 4'-phosphate → Dephospho-CoA + Diphosphate  (cytosol)
   Genes: DNMBOK_02292

65. Dephospho-CoA kinase, EC 2.7.1.24
   ATP + Dephospho-CoA → ADP + CoA + H+  (cytosol)
   Genes: DNMBOK_02388

66. 6-carboxyhexanoate-CoA ligase, EC 6.2.1.14
   ATP + CoA + Pimelate → AMP + Pimeloyl-CoA + Diphosphate  (cytosol)

67. 3,4-Dihydroxy-2-butanone-4-phosphate synthase, EC 4.1.99.12
   D-Ribulose 5-phosphate → 3,4-dihydroxy-2-butanone 4-phosphate + Formate  (cytosol)
   Genes: DNMBOK_01746

68. Riboflavin synthase, EC 2.5.1.78, 2.5.1.9
   4-(1-D-Ribitylamino)-5-aminouracil + 3,4-dihydroxy-2-butanone 4-phosphate → 6,7-Dimethyl-8-(1-D-ribityl)lumazine + 2 H2O + Phosphate  (cytosol)
   Genes: DNMBOK_00165 or DNMBOK_04856 or (DNMBOK_00165 and DNMBOK_04856)

69. Riboflavin synthase, EC 2.5.1.9
   2 6,7-Dimethyl-8-(1-D-ribityl)lumazine → 4-(1-D-Ribitylamino)-5-aminouracil + Riboflavin C17H20N4O6  (cytosol)
   Genes: DNMBOK_04856 or (DNMBOK_00165 and DNMBOK_04856)

70. Flavin reductase, EC 1.5.1.30, 1.5.1.41
   H+ + NADPH + Riboflavin C17H20N4O6 → NADP+ + Reduced riboflavin  (cytosol)
   Genes: DNMBOK_04371

71. Riboflavin kinase, EC 2.7.1.26
   ATP + Riboflavin C17H20N4O6 → ADP + FMN C17H19N4O9P + H+  (cytosol)
   Genes: DNMBOK_00309

72. FMN adenylyltransferase, EC 2.7.7.2
   ATP + FMN C17H19N4O9P + H+ → FAD + Diphosphate  (cytosol)
   Genes: DNMBOK_00309

73. FMN reductase, EC 1.5.1.-, 1.5.1.36, 1.5.1.39, 1.5.1.41, 1.5.1.42
   FMN C17H19N4O9P + H+ + NADH → Reduced FMN + NAD+  (cytosol)
   Genes: DNMBOK_02643

74. 2 3 dihydroxybenzoylserine hydrolase
   2,3-dihydroxybenzoylserine + H2O → 2,3-Dihydroxybenzoate + L-Serine  (cytosol)

75. 2,3-dihydro-2,3-dihydroxybenzoate dehydrogenase, EC 1.3.1.28
   2,3-Dihydro-2,3-dihydroxybenzoate + NAD+ ⇌ 2,3-Dihydroxybenzoate + H+ + NADH  (cytosol)
   Genes: DNMBOK_03048

76. 1-hydroxy-2-methyl-2-(E)-butenyl 4-diphosphate reductase (dmpp), EC 1.17.1.2
   1-hydroxy-2-methyl-2-(E)-butenyl 4-diphosphate + H+ + NADH → Dimethylallyl diphosphate + H2O + NAD+  (cytosol)
   Genes: DNMBOK_03207

77. Dimethylallyltranstransferase, EC 2.5.1.1
   Dimethylallyl diphosphate + Isopentenyl diphosphate → Geranyl diphosphate + Diphosphate  (cytosol)
   Genes: DNMBOK_00766 or DNMBOK_01328 or DNMBOK_03981

78. Geranyltranstransferase, EC 2.5.1.10
   Geranyl diphosphate + Isopentenyl diphosphate → Farnesyl diphosphate + Diphosphate  (cytosol)
   Genes: DNMBOK_00766 or DNMBOK_01328 or DNMBOK_03981

79. Octaprenyl pyrophosphate synthase, EC 2.5.1.90
   Farnesyl diphosphate + 5 Isopentenyl diphosphate → All-trans-Octaprenyl diphosphate + 5 Diphosphate  (cytosol)
   Genes: DNMBOK_01328 or DNMBOK_03981

80. Isopentenyl-diphosphate D-isomerase, EC 5.3.3.2
   Isopentenyl diphosphate ⇌ Dimethylallyl diphosphate  (cytosol)
   Genes: DNMBOK_04917

81. Erythrose 4-phosphate dehydrogenase, EC 1.2.1.72
   D-Erythrose 4-phosphate + H2O + NAD+ ⇌ 4-Phospho-D-erythronate + 2 H+ + NADH  (cytosol)
   Genes: DNMBOK_03968 or DNMBOK_04873

82. Erythronate 4-phosphate (4per) dehydrogenase, EC 1.1.1.290
   4-Phospho-D-erythronate + NAD+ ⇌ H+ + NADH + 2-Oxo-3-hydroxy-4-phosphobutanoate  (cytosol)
   Genes: DNMBOK_00360

83. GDP diphosphokinase, EC 2.7.6.5
   ATP + GDP → AMP + H+ + Guanosine 3',5'-bis(diphosphate)  (cytosol)
   Genes: DNMBOK_01877

84. Guanosine-3',5'-bis(diphosphate) 3'-diphosphatase, EC 3.1.7.2
   H2O + Guanosine 3',5'-bis(diphosphate) → GDP + Diphosphate  (cytosol)
   Genes: DNMBOK_02200

85. Glutathione oxidoreductase, EC 1.8.1.7
   Oxidized glutathione + H+ + NADPH ⇌ 2 Reduced glutathione + NADP+  (cytosol)
   Genes: DNMBOK_00437

86. Glutathione hydralase (periplasmic), EC 3.4.19.13
   Reduced glutathione + H2O → Cys Gly + L-Glutamate  (periplasm)
   Genes: DNMBOK_03868

87. GTP cyclohydrolase I, EC 3.5.4.16
   GTP + H2O → 2-Amino-4-hydroxy-6-(erythro-1,2,3-trihydroxypropyl)dihydropteridine triphosphate + Formate + H+  (cytosol)
   Genes: DNMBOK_01917

88. Dihydroneopterin triphosphate pyrophosphatase, EC 3.6.1.67
   2-Amino-4-hydroxy-6-(erythro-1,2,3-trihydroxypropyl)dihydropteridine triphosphate + H2O → Dihydroneopterin monophosphate + H+ + Diphosphate  (cytosol)
   Genes: DNMBOK_00270 or DNMBOK_02202 or DNMBOK_03135

89. Dihydroneopterin monophosphate dephosphorylase, EC 3.6.1.-
   Dihydroneopterin monophosphate + H2O → Dihydroneopterin + Phosphate  (cytosol)
   Genes: DNMBOK_00270 or DNMBOK_02202 or DNMBOK_03135

90. Dihydroneopterin aldolase reversible, EC 4.1.2.25
   Dihydroneopterin ⇌ 6-hydroxymethyl dihydropterin + Glycolaldehyde  (cytosol)
   Genes: DNMBOK_00523 or DNMBOK_01637

91. 6-hydroxymethyl-dihydropterin pyrophosphokinase, EC 2.7.6.3
   6-hydroxymethyl dihydropterin + ATP → 6-hydroxymethyl-dihydropterin pyrophosphate + AMP + H+  (cytosol)

92. GTP cyclohydrolase II (25drapp), EC 3.5.4.25
   GTP + 3 H2O → 2,5-Diamino-6-(ribosylamino)-4-(3H)-pyrimidinone 5'-phosphate + Formate + 2 H+ + Diphosphate  (cytosol)
   Genes: DNMBOK_01746

93. Diaminohydroxyphosphoribosylaminopryrimidine deaminase (25drapp), EC 3.5.4.26
   2,5-Diamino-6-(ribosylamino)-4-(3H)-pyrimidinone 5'-phosphate + H2O + H+ → 5-Amino-6-(5'-phosphoribosylamino)uracil + Ammonium  (cytosol)
   Genes: DNMBOK_04563

94. 5-amino-6-(5-phosphoribosylamino)uracil reductase, EC 1.1.1.193
   5-Amino-6-(5'-phosphoribosylamino)uracil + H+ + NADPH → 5-Amino-6-(5'-phosphoribitylamino)uracil + NADP+  (cytosol)
   Genes: DNMBOK_04563

95. Pyrimidine phosphatase, EC 3.1.3.-, 3.1.3.104
   5-Amino-6-(5'-phosphoribitylamino)uracil + H2O → 4-(1-D-Ribitylamino)-5-aminouracil + Phosphate  (cytosol)
   Genes: DNMBOK_04856

96. GTP diphosphokinase, EC 2.7.6.5
   ATP + GTP → AMP + Guanosine 3'-diphosphate 5'-triphosphate + H+  (cytosol)
   Genes: DNMBOK_01877

97. Guanosine 3'-diphosphate 5'-triphosphate 3'-diphosphatase, EC 3.1.7.2
   Guanosine 3'-diphosphate 5'-triphosphate + H2O → GTP + Diphosphate  (cytosol)
   Genes: DNMBOK_02200

98. Hydroxymethylpyrimidine kinase (ATP), EC 2.7.1.49
   4-Amino-5-hydroxymethyl-2-methylpyrimidine + ATP → 4-Amino-2-methyl-5-phosphomethylpyrimidine + ADP + H+  (cytosol)
   Genes: DNMBOK_01130

99. Isochorismate synthase, EC 5.4.4.2
   Chorismate ⇌ Isochorismate  (cytosol)
   Genes: DNMBOK_04183

100. Isochorismatase, EC 3.3.2.1
   H2O + Isochorismate → 2,3-Dihydro-2,3-dihydroxybenzoate + Pyruvate  (cytosol)
   Genes: DNMBOK_03608

101. 1-hydroxy-2-methyl-2-(E)-butenyl 4-diphosphate reductase (ipdp), EC 1.17.1.2
   1-hydroxy-2-methyl-2-(E)-butenyl 4-diphosphate + H+ + NADH → H2O + Isopentenyl diphosphate + NAD+  (cytosol)
   Genes: DNMBOK_03207

102. 2-C-methyl-D-erythritol 2,4-cyclodiphosphate synthase, EC 4.6.1.12
   2-phospho-4-(cytidine 5'-diphospho)-2-C-methyl-D-erythritol → 2-C-methyl-D-erythritol 2,4-cyclodiphosphate + CMP  (cytosol)

103. 3-methyl-2-oxobutanoate hydroxymethyltransferase, EC 2.1.2.11
   3-Methyl-2-oxobutanoate + H2O + 5,10-Methylenetetrahydrofolate → 2-Dehydropantoate + 5,6,7,8-Tetrahydrofolate  (cytosol)
   Genes: DNMBOK_04175

104. 2-dehydropantoate 2-reductase, EC 1.1.1.169
   2-Dehydropantoate + H+ + NADPH → NADP+ + (R)-Pantoate  (cytosol)
   Genes: DNMBOK_03076 or DNMBOK_03888

105. NAD diphosphatase, EC 3.6.1.22, 3.6.1.9
   H2O + NAD+ → AMP + 2 H+ + NMN  (cytosol)
   Genes: DNMBOK_01387 or DNMBOK_02375

106. Nicotinamide-nucleotide adenylyltransferase, EC 2.7.7.1, 2.7.7.18
   ATP + H+ + NMN → NAD+ + Diphosphate  (cytosol)
   Genes: DNMBOK_00260 or DNMBOK_01115

107. Nicotinamide-nucleotide amidase, EC 3.5.1.42
   H2O + NMN → Ammonium + Nicotinate D-ribonucleotide  (cytosol)
   Genes: DNMBOK_04482

108. NAD kinase, EC 2.7.1.23
   ATP + NAD+ → ADP + H+ + NADP+  (cytosol)
   Genes: DNMBOK_01226

109. NAD synthase (nh3), EC 6.3.1.5, 6.3.5.1
   ATP + Deamino-NAD+ + Ammonium → AMP + H+ + NAD+ + Diphosphate  (cytosol)
   Genes: DNMBOK_01335 or DNMBOK_02053

110. Nicotinamidase, EC 3.5.1.19
   H2O + Nicotinamide → Nicotinate + Ammonium  (cytosol)
   Genes: DNMBOK_03417 or DNMBOK_03711

111. Ribosylnicotinamide kinase, EC 2.7.1.22
   ATP + N Ribosylnicotinamide → ADP + H+ + NMN  (cytosol)
   Genes: DNMBOK_01115

112. Tyrosine lyase, EC 4.1.99.19
   S-Adenosyl-L-methionine + NADPH + L-Tyrosine → P-Cresol + 5'-Deoxyadenosine + Dehydroglycine + H+ + L-Methionine + NADP+  (cytosol)
   Genes: DNMBOK_01128

113. Iron-sulfur cluster damage (peroxide, spontaneous)
   2 [4Fe-4S] iron-sulfur cluster + Hydrogen peroxide + 2 H+ → 2 [3Fe-4S] damaged iron-sulfur cluster + 2 Iron (Fe3+) + 2 H2O  (cytosol)
   Genes: none (spontaneous)

114. Iron-sulfur cluster repair
   [3Fe-4S] damaged iron-sulfur cluster + Fe2+ → [4Fe-4S] iron-sulfur cluster  (cytosol)
   Genes: DNMBOK_02085

Subsystem: Cofactor and Prosthetic Group Biosynthesis